# Ribosome - Pseudomonas sp. MRSN12121
KEGG pathway psem03010
Organism: Pseudomonas sp. MRSN12121 (Prokaryotes > Bacteria > other Gammaproteobacteria > Pseudomonas)
Genes are placed on KEGG's reference pathway by orthology. The organism may not use every step.
Class: Genetic Information Processing > Translation

Genes
* TO66_00595: 16S ribosomal RNA [K01977]
* TO66_03520: 16S ribosomal RNA [K01977]
* TO66_21830: 16S ribosomal RNA [K01977]
* TO66_26625: 16S ribosomal RNA [K01977]
* TO66_28270: 16S ribosomal RNA [K01977]
* TO66_00610: 23S ribosomal RNA [K01980]
* TO66_03535: 23S ribosomal RNA [K01980]
* TO66_21815: 23S ribosomal RNA [K01980]
* TO66_26610: 23S ribosomal RNA [K01980]
* TO66_28255: 23S ribosomal RNA [K01980]
* TO66_00615: 5S ribosomal RNA [K01985]
* TO66_00620: 5S ribosomal RNA [K01985]
* TO66_03540: 5S ribosomal RNA [K01985]
* TO66_21810: 5S ribosomal RNA [K01985]
* TO66_26605: 5S ribosomal RNA [K01985]
* TO66_28250: 5S ribosomal RNA [K01985]
* rpsA (TO66_22570): 30S ribosomal protein S1 [K02945]
* TO66_05895: 30S ribosomal protein S2 [K02967]
* TO66_28115: 30S ribosomal protein S3 [K02982]
* TO66_28030: 30S ribosomal protein S4 [K02986]
* TO66_28060: 30S ribosomal protein S5 [K02988]
* TO66_02780: 30S ribosomal protein S6 [K02990]
* TO66_28165: 30S ribosomal protein S7 [K02992]
* TO66_28075: 30S ribosomal protein S8 [K02994]
* TO66_25810: 30S ribosomal protein S9 [K02996]
* rpsJ (TO66_28150): 30S ribosomal protein S10 [K02946]
* TO66_28035: 30S ribosomal protein S11 [K02948]
* TO66_28170: 30S ribosomal protein S12 [K02950]
* TO66_28040: 30S ribosomal protein S13 [K02952]
* TO66_28080: 30S ribosomal protein S14 [K02954]
* TO66_04285: 30S ribosomal protein S15 [K02956]
* rpsP (TO66_05510): 30S ribosomal protein S16 [K02959]
* TO66_28100: 30S ribosomal protein S17 [K02961]
* rpsR (TO66_02785): 30S ribosomal protein S18 [K02963]
* TO66_28125: 30S ribosomal protein S19 [K02965]
* TO66_27065: 30S ribosomal protein S20 [K02968]
* TO66_28195: 50S ribosomal protein L1 [K02863]
* TO66_28145: 50S ribosomal protein L3 [K02906]
* TO66_28085: 50S ribosomal protein L5 [K02931]
* TO66_28070: 50S ribosomal protein L6 [K02933]
* rplI (TO66_02795): 50S ribosomal protein L9 [K02939]
* rplJ (TO66_28190): 50S ribosomal protein L10 [K02864]
* TO66_28200: 50S ribosomal protein L11 [K02867]
* TO66_25815: 50S ribosomal protein L13 [K02871]
* TO66_28095: 50S ribosomal protein L14 [K02874]
* TO66_28050: 50S ribosomal protein L15 [K02876]
* TO66_28110: 50S ribosomal protein L16 [K02878]
* rplQ (TO66_28020): 50S ribosomal protein L17 [K02879]
* TO66_28065: 50S ribosomal protein L18 [K02881]
* TO66_05525: 50S ribosomal protein L19 [K02884]
* rplU (TO66_27090): 50S ribosomal protein L21 [K02888]
* TO66_28120: 50S ribosomal protein L22 [K02890]
* rplX (TO66_28090): 50S ribosomal protein L24 [K02895]
* TO66_26180: 50S ribosomal protein L25 [K02897]
* rpmA (TO66_27085): 50S ribosomal protein L27 [K02899]
* rpmB (TO66_30805): 50S ribosomal protein L28 [K02902]
* TO66_28105: 50S ribosomal protein L29 [K02904]
* TO66_28055: 50S ribosomal protein L30 [K02907]
* rpmE (TO66_02150): 50S ribosomal protein L31 [K02909]
* TO66_25050: 50S ribosomal protein L31 [K02909]
* rpmG (TO66_30800): 50S ribosomal protein L33 [K02913]
